Lysine biosynthesis in an organism or community that the file does not name
Subsystem of B. fragilis H1 (complicatedZ/CGP), a genome-scale metabolic model of an organism or community that the file does not name. It holds 11 reactions and 9 genes.
The model file names no subsystems; reactions are grouped by the subsystem or pathway that their identifiers have in BiGG, VMH, KEGG or MetaCyc, so a group may be only a fragment of its pathway.

reaction | equation | compartment | EC | gene rule | PMID
rxn01974_c0: LL-2,6-Diaminoheptanedioate 2-epimerase | LL-2,6-Diaminopimelate <-> meso-2,6-Diaminopimelate | cytosol | 5.1.1.7 | PNMNFOCC_04042 | -
rxn02011_c0: UDP-N-acetylmuramoyl-L-alanyl-D-glutamate:(L)-meso-2,6-diaminoheptanedioate gamma-ligase (ADP-forming) | ATP + meso-2,6-Diaminopimelate + UDP-N-acetylmuramoyl-L-alanyl-D-glutamate -> ADP + Phosphate + H+ + UDP-N-acetylmuramoyl-L-alanyl-D-gamma-glutamyl-meso-2-6-diaminopimelate | cytosol | 6.3.2.13 | PNMNFOCC_00564 | -
rxn03164_c0: UDP-N-acetylmuramoyl-L-alanyl-D-glutamyl-meso-2,6-diaminoheptanedioate:D-alanyl-D-alanine ligase(ADP-forming) | ATP + Ala-Ala + UDP-N-acetylmuramoyl-L-alanyl-D-gamma-glutamyl-meso-2-6-diaminopimelate -> ADP + Phosphate + H+ + UDP-N-acetylmuramoyl-L-alanyl-D-glutamyl-6-carboxy-L-lysyl-D-alanyl- D-alanine | cytosol | 6.3.2.10, 6.3.2.15 | PNMNFOCC_00439 or PNMNFOCC_00058 | -
rxn01991_c0: meso-2,6-diaminoheptanedioate:NADP+ oxidoreductase (deaminating) | H2O + NADP + meso-2,6-Diaminopimelate <-> NADPH + NH3 + H+ + L-2-Amino-6-oxopimelate | cytosol | 1.4.1.16 | PNMNFOCC_01745 | -
rxn03012_c0: rxn03012 | L-2-Amino-6-oxopimelate -> H2O + H+ + tetrahydrodipicolinate | cytosol | 3.5.99.- | - | -
rxn02929_c0: 2,3,4,5-Tetrahydrodipicolinate:NADP+ oxidoreductase | NADP + tetrahydrodipicolinate <-> NADPH + H+ + Dihydrodipicolinate | cytosol | 1.3.1.26 | PNMNFOCC_00675 | -
rxn39452_c0: 2,3,4,5-tetrahydrodipicolinate:NADP+ 4-oxidoreductase | H2O + NADP + tetrahydrodipicolinate <-> NADPH + H+ + (2S,4S)-4-Hydroxy-2,3,4,5-tetrahydrodipicolinate | cytosol | - | PNMNFOCC_00675 | -
rxn39451_c0: 2,3,4,5-tetrahydrodipicolinate:NAD+ 4-oxidoreductase | H2O + NAD + tetrahydrodipicolinate <-> NADH + H+ + (2S,4S)-4-Hydroxy-2,3,4,5-tetrahydrodipicolinate | cytosol | 1.17.1.8 | PNMNFOCC_00675 | -
rxn40037_c0: L-aspartate-4-semialdehyde hydro-lyase [adding pyruvate and cyclizing; (2S,4S)-4-hydroxy-2,3,4,5-tetrahydrodipicolinate-forming] | Pyruvate + L-Aspartate4-semialdehyde <-> H2O + H+ + (2S,4S)-4-Hydroxy-2,3,4,5-tetrahydrodipicolinate | cytosol | 4.3.3.7 | PNMNFOCC_02320 | -
rxn00313_c0: meso-2,6-diaminoheptanedioate carboxy-lyase (L-lysine-forming) | H+ + meso-2,6-Diaminopimelate -> CO2 + L-Lysine | cytosol | 4.1.1.20 | PNMNFOCC_04273 | -
rxn07441_c0: LL-2,6-diaminoheptanedioate:2-oxoglutarate aminotransferase | 2-Oxoglutarate + LL-2,6-Diaminopimelate -> H2O + L-Glutamate + H+ + tetrahydrodipicolinate | cytosol | 2.6.1.83 | PNMNFOCC_04043 | -